# Cardiolipin Biosynthesis CL(20:0/20:0/20:0/20:4(8Z,11Z,14Z,17Z)) (SMP0099922, PW100945)

Organism: Drosophila melanogaster
Category: Metabolic

## Description
Cardiolipin (CL) is an important component of the inner mitochondrial membrane where it constitutes about 20% of the total lipid composition. It is essential for the optimal function of numerous enzymes that are involved in mitochondrial energy metabolism (Wikipedia). Cardiolipin biosynthesis occurs mainly in the mitochondria, but there also exists an alternative synthesis route for CDP-diacylglycerol that takes place in the endoplasmic reticulum. This second route may supplement this pathway. All membrane-localized enzymes are coloured dark green in the image. First, dihydroxyacetone phosphate (or glycerone phosphate) from glycolysis is used by the cytosolic enzyme glycerol-3-phosphate dehydrogenase [NAD(+)] to synthesize sn-glycerol 3-phosphate. Second, the mitochondrial outer membrane enzyme glycerol-3-phosphate acyltransferase esterifies an acyl-group to the sn-1 position of sn-glycerol 3-phosphate to form 1-acyl-sn-glycerol 3-phosphate (lysophosphatidic acid or LPA). Third, the enzyme 1-acyl-sn-glycerol-3-phosphate acyltransferase converts LPA into phosphatidic acid (PA or 1,2-diacyl-sn-glycerol 3-phosphate) by esterifying an acyl-group to the sn-2 position of the glycerol backbone. PA is then transferred to the inner mitochondrial membrane to continue cardiolipin synthesis. Fourth, magnesium-dependent phosphatidate cytidylyltransferase catalyzes the conversion of PA into CDP-diacylglycerol. Fifth, CDP-diacylglycerol--glycerol-3-phosphate 3-phosphatidyltransferase synthesizes phosphatidylglycerophosphate (PGP). Sixth, phosphatidylglycerophosphatase and protein-tyrosine phosphatase dephosphorylates PGP to form phosphatidylglycerol (PG). Last, cardiolipin synthase catalyzes the synthesis of cardiolipin by transferring a phosphatidyl group from a second CDP-diacylglycerol to PG. It requires a divalent metal cation cofactor.

## Proteins
Phosphatidate cytidylyltransferase (CdsA-RA, B6IDT4); BcDNA.GH07066 (mino, Q9Y137); 1-acyl-sn-glycerol-3-phosphate acyltransferase (Agpat1, Q9VYJ4); Glycerol-3-phosphate dehydrogenase [NAD(+)], cytoplasmic (Gpdh, Q9VML0); CDP-diacylglycerol--glycerol-3-phosphate 3-phosphatidyltransferase (PL D, Q9VE36); Phosphatidylglycerophosphatase and protein-tyrosine phosphatase 1 (PTPMT1, Q9VCI6); Probable cardiolipin synthase (CMP-forming) (CLS, Q9VBN4)

## Metabolites
CDP-DG(20:0/20:0); CDP-DG(20:0/20:4(8Z,11Z,14Z,17Z)); CL(20:0/20:0/20:0/20:4(8Z,11Z,14Z,17Z)); Coenzyme A; Cytidine monophosphate; Cytidine triphosphate; Dihydroxyacetone phosphate; Eicosanoyl-CoA; Glycerol 3-phosphate; Hydrogen Ion; LPA(20:0/0:0); NAD; NADH; PA(20:0/20:0); PG(20:0/20:0); PGP(20:0/20:0); Phosphate; Pyrophosphate; Water

## Reactions
1. NADH + Dihydroxyacetone phosphate + Hydrogen Ion => NAD + Glycerol 3-phosphate; catalyst: Glycerol-3-phosphate dehydrogenase [NAD(+)], cytoplasmic (Gpdh)
2. Eicosanoyl-CoA + Glycerol 3-phosphate => Coenzyme A + LPA(20:0/0:0); catalyst: BcDNA.GH07066 (mino)
3. Eicosanoyl-CoA + LPA(20:0/0:0) => Coenzyme A + PA(20:0/20:0); catalyst: 1-acyl-sn-glycerol-3-phosphate acyltransferase (Agpat1)
4. Transport: PA(20:0/20:0) [Mitochondrial Outer Membrane] => PA(20:0/20:0) [Mitochondrial Inner Membrane]
5. Cytidine triphosphate + PA(20:0/20:0) => CDP-DG(20:0/20:0) + Pyrophosphate; catalyst: Phosphatidate cytidylyltransferase (CdsA-RA); EC 2.7.7.41
6. CDP-DG(20:0/20:0) + Glycerol 3-phosphate => Cytidine monophosphate + PGP(20:0/20:0); catalyst: CDP-diacylglycerol--glycerol-3-phosphate 3-phosphatidyltransferase (PL D); EC 2.7.8.5
7. Water + PGP(20:0/20:0) => PG(20:0/20:0) + Phosphate; catalyst: Phosphatidylglycerophosphatase and protein-tyrosine phosphatase 1 (PTPMT1)
8. PG(20:0/20:0) + CDP-DG(20:0/20:4(8Z,11Z,14Z,17Z)) => Cytidine monophosphate + CL(20:0/20:0/20:0/20:4(8Z,11Z,14Z,17Z)); catalyst: Probable cardiolipin synthase (CMP-forming) (CLS)

## Linked pathways
Glycolysis via Dihydroxyacetone phosphate